Lactobacillus crispatus strain UMNLC4 (Tjmoutinho/Lactobacillus), a genome-scale metabolic model of Lactobacillus crispatus: subsystems with one or two reactions
The model file names no subsystems; reactions are grouped by the subsystem or pathway that their identifiers have in BiGG, VMH, KEGG or MetaCyc, so a group may be only a fragment of its pathway.

- H2O + NAD + trans-2-Methyl-5-isopropylhexa-2,5-dienal ⇌ NADH + 2 H+ + trans-2-Methyl-5-isopropylhexa-2,5-dienoic acid in the cytosol. trans-2-Methyl-5-isopropylhexa-2,5-dienal dehydrogenase (EC 1.2.1.-), encoded by 47770__SBML_DOTESBML_DOT__peg_._725.
- H2O + NAD + cis-2-Methyl-5-isopropylhexa-2,5-dienal ⇌ NADH + 2 H+ + cis-2-Methyl-5-isopropylhexa-2,5-dienoic acid in the cytosol. cis-2-Methyl-5-isopropylhexa-2,5-dienal dehydrogenase (EC 1.2.1.-), encoded by 47770__SBML_DOTESBML_DOT__peg_._725.
Subsystem: Limonene and pinene degradation

- S-Ribosylhomocysteine → Homocysteine + 4-5-dihydroxy-2-3-pentanedione in the cytosol. S-ribosylhomocysteine lyase (EC 4.4.1.21), encoded by 47770__SBML_DOTESBML_DOT__peg_._29.
Subsystem: S-adenosyl-L-methionine cycle I

- ATP + D-fructose-6-phosphate ⇌ ADP + H+ + D-fructose-1,6-bisphosphate in the cytosol. ATP:D-fructose-6-phosphate 1-phosphotransferase (EC 2.7.1.11), encoded by 47770__SBML_DOTESBML_DOT__peg_._527 or (47770__SBML_DOTESBML_DOT__peg_._920 or 47770__SBML_DOTESBML_DOT__peg_._921).
- D-fructose-1,6-bisphosphate ⇌ Glycerone-phosphate + Glyceraldehyde3-phosphate in the cytosol. D-fructose-1,6-bisphosphate D-glyceraldehyde-3-phosphate-lyase (glycerone-phosphate-forming) (EC 4.1.2.13), encoded by 47770__SBML_DOTESBML_DOT__peg_._1688.
Subsystem: Methane metabolism

- H2O + PPi → 2 Phosphate + H+ in the cytosol. diphosphate phosphohydrolase (EC 3.6.1.1), encoded by 47770__SBML_DOTESBML_DOT__peg_._425.
Subsystem: (aminomethyl)phosphonate degradation

- H2O + N-Acetyl-beta-alanine ⇌ Acetate + beta-Alanine in the cytosol. N-Acetyl-beta-alanine amidohydrolase (EC 3.5.1.21), encoded by 47770__SBML_DOTESBML_DOT__peg_._1940.
Subsystem: beta-Alanine metabolism

- CTP + Ciliatine ⇌ PPi + H+ + CMPciliatine in the cytosol. CTP:ethanolamine-phosphate cytidylyltransferase (EC 2.7.7.14), encoded by 47770__SBML_DOTESBML_DOT__peg_._1718.
Subsystem: Phosphonate and phosphinate metabolism

- D-Mucic acid → H2O + 5-Dehydro-4-deoxy-D-glucarate in the cytosol. galactarate hydro-lyase (5-dehydro-4-deoxy-D-glucarate-forming) (EC 4.2.1.42), encoded by 47770__SBML_DOTESBML_DOT__peg_._1894.
- Phosphate + H+ + GDP-L-galactose ⇌ GDP + L-Galactose 1-phosphate in the cytosol. rxn07493 (EC 2.7.7.-, 2.7.7.69), encoded by 47770__SBML_DOTESBML_DOT__peg_._1469.
Subsystem: Ascorbate and aldarate metabolism

- ATP + Acetate ⇌ ADP + Acetylphosphate in the cytosol. ATP:acetate phosphotransferase (EC 2.7.2.1, 2.7.2.15), encoded by 47770__SBML_DOTESBML_DOT__peg_._1132 or 47770__SBML_DOTESBML_DOT__peg_._1215 or 47770__SBML_DOTESBML_DOT__peg_._1637 or 47770__SBML_DOTESBML_DOT__peg_._704.
- Phosphate + Acetyl-CoA ⇌ CoA + Acetylphosphate in the cytosol. acetyl-CoA:phosphate acetyltransferase (EC 2.3.1.8), encoded by 47770__SBML_DOTESBML_DOT__peg_._1604.
Subsystem: Taurine and hypotaurine metabolism

- H2O + NAD + beta-Alanopine ⇌ NADH + Pyruvate + H+ + beta-Alanine in the cytosol. N-(D-1-carboxyethyl)-beta-alanine:NAD+ oxidoreductase (beta-alanine-forming) (EC 1.5.1.26), encoded by 47770__SBML_DOTESBML_DOT__peg_._581.
Subsystem: pyruvate fermentation to opines

- NAD + CoA + Acetaldehyde ⇌ NADH + Acetyl-CoA + H+ in the cytosol. acetaldehyde:NAD+ oxidoreductase (CoA-acetylating) (EC 1.2.1.10), encoded by 47770__SBML_DOTESBML_DOT__peg_._1218.
- L-Phenylalanine + H+ → CO2 + Phenethylamine in the cytosol. L-phenylalanine carboxy-lyase (phenylethylamine-forming) (EC 4.1.1.28, 4.1.1.53), encoded by 47770__SBML_DOTESBML_DOT__peg_._930.
Subsystem: Phenylalanine metabolism

- 2 Acetyl-CoA ⇌ CoA + Acetoacetyl-CoA in the cytosol. Acetyl-CoA:acetyl-CoA C-acetyltransferase (EC 2.3.1.9), encoded by 47770__SBML_DOTESBML_DOT__peg_._1425 or 47770__SBML_DOTESBML_DOT__peg_._1425.
- NAD + 1-Alcohol ⇌ NADH + H+ + RCHO in the cytosol. primary_alcohol:NAD+ oxidoreductase (EC 1.1.1.1, 1.1.1.71), encoded by 47770__SBML_DOTESBML_DOT__peg_._1218.
Subsystem: Fatty Acid Degradation

- H2O + 2 H+ + Citrulline ⇌ CO2 + NH3 + Ornithine in the cytosol. L-Citrulline N5-carbamoyldihydrolase (EC 3.5.1.20), encoded by 47770__SBML_DOTESBML_DOT__peg_._620.
Subsystem: L-proline biosynthesis II (from arginine)

- UDP-N-acetyl-D-mannosamine + Undecaprenyl diphospho N-acetyl-glucosamine ⇌ UDP + N-Acetyl-beta-D-mannosaminyl-1,4-N-acetyl-D- glucosaminyldiphosphoundecaprenol in the cytosol. UDP-N-acetyl-D-mannosamine:N-acetyl-beta-D-glucosaminyldiphosphoundecaprenol beta-1,4-N-acetylmannosaminyltransferase (EC 2.4.1.187), encoded by 47770__SBML_DOTESBML_DOT__peg_._1173.
Subsystem: poly(ribitol phosphate) wall teichoic acid biosynthesis I (B. subtilis)

- S-Adenosyl-L-methionine + Cycloartenol ⇌ S-Adenosyl-homocysteine + H+ + 24-Methylenecycloartanol in the cytosol. rxn07312 (EC 2.1.1.41), encoded by 47770__SBML_DOTESBML_DOT__peg_._582.
- S-Adenosyl-L-methionine + Zymosterol ⇌ S-Adenosyl-homocysteine + H+ + Fecosterol in the cytosol. S-Adenosyl-L-methionine:zymosterol C-methyltransferase (EC 2.1.1.41), encoded by 47770__SBML_DOTESBML_DOT__peg_._582.
Subsystem: Steroid biosynthesis

- 2 Sucrose ⇌ D-Glucose + 1F-beta-D-Fructosylsucrose in the cytosol. sucrose:sucrose 1'-beta-D-fructosyltransferase (EC 2.4.1.99), encoded by 47770__SBML_DOTESBML_DOT__peg_._1171.
Subsystem: fructan biosynthesis

- Glycerol [cytosol] ⇌ Glycerol [extracellular]. glycerol transport in/out via diffusion reversible, encoded by 47770__SBML_DOTESBML_DOT__peg_._834.
Subsystem: glycerol degradation I

- ATP + Dephospho-CoA ⇌ Adenine + 2'-(5''-triphosphoribosyl)-3'-dephospho-CoA in the cytosol. ATP:3'-dephospho-CoA 5-triphosphoribosyltransferase (EC 2.4.2.52, 2.7.8.25), encoded by 47770__SBML_DOTESBML_DOT__peg_._1654.
Subsystem: citrate lyase activation

- L-Arginine + Glyceraldehyde3-phosphate ⇌ Phosphate + H+ + L-N2-(2-Carboxyethyl)arginine in the cytosol. rxn03762 (EC 2.5.1.66), encoded by 47770__SBML_DOTESBML_DOT__peg_._136.
Subsystem: Clavulanic acid biosynthesis

- Sedoheptulose 1,7-bisphosphate ⇌ Glycerone-phosphate + D-Erythrose4-phosphate in the cytosol. Sedoheptulose 1,7-bisphosphate D-glyceraldehyde-3-phosphate-lyase (EC 4.1.2.-, 4.1.2.13), encoded by 47770__SBML_DOTESBML_DOT__peg_._1688.
- Phosphate + D-fructose-6-phosphate → H2O + Acetylphosphate + D-Erythrose4-phosphate in the cytosol. D-fructose-6-phosphate D-erythrose-4-phosphate-lyase (adding phosphate; acetyl-phosphate-forming) (EC 4.1.2.22), encoded by 47770__SBML_DOTESBML_DOT__peg_._1399.
Subsystem: Carbon fixation in photosynthetic organisms

- H2O + Acetyl-CoA + Acetoacetyl-CoA → CoA + H+ + HMG-CoA in the cytosol. acetyl-CoA:acetoacetyl-CoA C-acetyltransferase (thioester-hydrolysing, carboxymethyl-forming) (EC 2.3.3.10, 4.1.3.5), encoded by 47770__SBML_DOTESBML_DOT__peg_._1427.
Subsystem: Synthesis and degradation of ketone bodies

- CMP + 2 H+ + Plasmenylethanolamine ⇌ CDPethanolamine + 1-Alkenyl-2-acylglycerol in the cytosol. rxn07261 (EC 2.7.8.1), encoded by 47770__SBML_DOTESBML_DOT__peg_._780.
- CDPethanolamine + 1-Alkyl-2-acylglycerol ⇌ CMP + 2 H+ + 1-Alkyl-2-acylglycerophosphoethanolamine in the cytosol. CDPethanolamine:1-alkyl-2-acylglycerol ethanolaminephosphotransferase (EC 2.7.8.1), encoded by 47770__SBML_DOTESBML_DOT__peg_._780.
Subsystem: Ether lipid metabolism

- UDP-galactose + Undecaprenylphosphate ⇌ UMP + alpha-D-Galactosyl-diphosphoundecaprenol in the cytosol. UDP galactose:undecaprenyl-phosphate galactose phosphotransferase (EC 2.7.8.6), encoded by 47770__SBML_DOTESBML_DOT__peg_._883.
Subsystem: succinoglycan biosynthesis

- H2O + NAD + 1-Hydroxy-2-naphthaldehyde ⇌ NADH + 2 H+ + 1-Hydroxy-2-naphthoate in the cytosol. rxn03921 (EC 1.2.1.-), encoded by 47770__SBML_DOTESBML_DOT__peg_._725.
- H2O + NAD + o-Formylbenzoic acid ⇌ NADH + 2 H+ + Phthalate in the cytosol. 2-formylbenzoate:NAD+ oxidoreductase (EC 1.2.1.78), encoded by 47770__SBML_DOTESBML_DOT__peg_._725.
Subsystem: Polycyclic aromatic hydrocarbon degradation

- 2-Oxo-6-aminocaproate → H2O + H+ + delta1-Piperideine-2-carboxylate in the cytosol. 6-Amino-2-oxohexanoate cyclation, no gene assigned.
Subsystem: Lysine degradation

- S-Adenosyl-L-methionine + Apigenin ⇌ S-Adenosyl-homocysteine + H+ + Acacetin in the cytosol. S-Adenosyl-L-methionine:5,7,4'-trihydroxyflavone 4'-O-methyltransferase (EC 2.1.1.75), encoded by 47770__SBML_DOTESBML_DOT__peg_._1025.
Subsystem: Flavone and flavonol biosynthesis

- ACTN ⇌ (S)-Acetoin in the cytosol. (R)-Acetoin racemase (EC 5.1.2.4), encoded by 47770__SBML_DOTESBML_DOT__peg_._1070 or 47770__SBML_DOTESBML_DOT__peg_._1145.
Subsystem: Butanoate metabolism

- Isopentenyldiphosphate + Farnesyldiphosphate → PPi + H+ + trans,trans,cis-Geranylgeranyl diphosphate in the cytosol. Farnesyl diphosphate:Isopentenyl diphosphate farnesyl cistransferase (EC 2.5.1.-), encoded by 47770__SBML_DOTESBML_DOT__peg_._1018.
Subsystem: rubber biosynthesis

- H2O + NADP + Nitrite ⇌ NADPH + H+ + Nitrate in the cytosol. nitrite:NADP+ oxidoreductase (EC 1.7.1.2, 1.7.1.3), encoded by 47770__SBML_DOTESBML_DOT__peg_._412.
Subsystem: Nitrogen metabolism

- DMAPP + Leachianone G ⇌ PPi + H+ + Sophoraflavanone G in the cytosol. dimethylallyl-diphosphate:leachianone-G 2''-dimethylallyltransferase (EC 2.5.1.71), encoded by 47770__SBML_DOTESBML_DOT__peg_._1838.
Subsystem: sophoraflavanone G biosynthesis

- NAD + 6-Phospho-D-gluconate ⇌ NADH + CO2 + D-Ribulose5-phosphate in the cytosol. rxn11040 (EC 1.1.1.343, 1.1.1.44), encoded by 47770__SBML_DOTESBML_DOT__peg_._2000.
Subsystem: heterolactic fermentation

- ADP [cytosol] + Phosphate [cytosol] + 4 H+ [extracellular] ⇌ H2O [cytosol] + ATP [cytosol] + 3 H+ [cytosol]. F(1)-ATPase (EC 3.6.3.14, 7.1.2.2), encoded by 47770__SBML_DOTESBML_DOT__peg_._1658 and 47770__SBML_DOTESBML_DOT__peg_._1659 and 47770__SBML_DOTESBML_DOT__peg_._1660 and 47770__SBML_DOTESBML_DOT__peg_._1661 and 47770__SBML_DOTESBML_DOT__peg_._1662.
Subsystem: ATP biosynthesis

- L-Alanine ⇌ D-Alanine in the cytosol. alanine racemase (EC 5.1.1.1), encoded by 47770__SBML_DOTESBML_DOT__peg_._165 or 47770__SBML_DOTESBML_DOT__peg_._55.
- ATP + 2 D-Alanine → ADP + Phosphate + H+ + Ala-Ala in the cytosol. D-AlanineD-Alanine ligase (ADP-forming) (EC 6.3.2.4), no gene assigned.
Subsystem: D-Alanine metabolism

- L-Malate ⇌ H2O + Fumarate in the cytosol. (S)-malate hydro-lyase (fumarate-forming) (EC 4.2.1.2), encoded by 47770__SBML_DOTESBML_DOT__peg_._575.
Subsystem: Citrate cycle (TCA cycle)

- CTP + KDO → PPi + H+ + CMP-KDO in the cytosol. CTP:3-deoxy-D-manno-octulosonate cytidylyltransferase (EC 2.7.7.38), encoded by 47770__SBML_DOTESBML_DOT__peg_._1017.
Subsystem: Lipopolysaccharide biosynthesis

- D-Lactate + Ubiquinone-8 → Pyruvate + Ubiquinol-8 in the cytosol. D-lactate dehydrogenase (EC 1.1.-.-, 1.1.2.4, 1.1.5.-), encoded by 47770__SBML_DOTESBML_DOT__peg_._1745.
Subsystem: superpathway of methylglyoxal degradation

- NADH + H+ + Ubiquinone-8 → NAD + Ubiquinol-8 in the cytosol. dihydronicotinamide adenine dinucleotide-coenzyme Q reductase (EC 1.6.5.2, 1.6.5.3, 1.6.5.9), encoded by 47770__SBML_DOTESBML_DOT__peg_._2029.
Subsystem: aerobic respiration I (cytochrome c)

- H2O + 2'-Hydroxybiphenyl-2-sulfinate ⇌ Sulfite + 2-Biphenylol in the cytosol. 2'-hydroxybiphenyl-2-sulfinate sulfohydrolase (EC 3.13.1.3), encoded by 47770__SBML_DOTESBML_DOT__peg_._706.
Subsystem: dibenzothiophene desulfurization

- H2O + 3-Ketolactose ⇌ beta-D-Glucose + 3-Keto-beta-D-galactose in the cytosol. 3-Ketolactose galactohydrolase (EC 3.2.1.23), encoded by 47770__SBML_DOTESBML_DOT__peg_._1870.
Subsystem: lactose degradation II

- Violaxanthin ⇌ Neoxanthin in the cytosol. violaxanthin-neoxanthin isomerase (epoxide-opening) (EC 5.3.99.9), encoded by 47770__SBML_DOTESBML_DOT__peg_._231 or 47770__SBML_DOTESBML_DOT__peg_._347.
- 9'-cis-Neoxanthin ⇌ 9-cis-Violaxanthin in the cytosol. violaxanthin-neoxanthin isomerase (epoxide-opening) (EC 5.3.99.9), encoded by 47770__SBML_DOTESBML_DOT__peg_._231 or 47770__SBML_DOTESBML_DOT__peg_._347.
Subsystem: Carotenoid biosynthesis

- (Z)-Phenylacetaldehyde oxime ⇌ H2O + Benzyl cyanide in the cytosol. (Z)-phenylacetaldehyde-oxime hydro-lyase (EC 4.99.1.7), encoded by 47770__SBML_DOTESBML_DOT__peg_._165.
Subsystem: Cyanoamino acid metabolism

- Isopentenyldiphosphate + Geranylgeranyl diphosphate → PPi + H+ + pendp in the cytosol. geranylgeranyl-diphosphate:isopentenyl-diphosphate transtransferase (EC 2.5.1.81), encoded by 47770__SBML_DOTESBML_DOT__peg_._2031.
Subsystem: ophiobolin F biosynthesis

- NADH + H+ + Chloral hydrate ⇌ H2O + NAD + Trichloroethanol in the cytosol. Trichloroethanol:NAD+ oxidoreductase (EC 1.1.1.1), encoded by 47770__SBML_DOTESBML_DOT__peg_._1218.
Subsystem: Metabolism of xenobiotics by cytochrome P450

- ATP + Glycerol ⇌ ADP + H+ + Glycerol-3-phosphate in the cytosol. ATP:glycerol 3-phosphotransferase (EC 2.7.1.30), encoded by 47770__SBML_DOTESBML_DOT__peg_._701.
- NAD + Glycerol ⇌ NADH + H+ + D-Glyceraldehyde in the cytosol. Glycerol:NAD+ oxidoreductase (EC 1.1.1.-, 1.1.1.1, 1.1.1.21), encoded by 47770__SBML_DOTESBML_DOT__peg_._1218.
Subsystem: Glycerolipid metabolism

- CMP-N-acetylneuraminate + GM3 ⇌ CMP + H+ + GD3 in the cytosol. CMP-N-acetylneuraminate:alpha-N-acetylneuraminyl-2,3-beta-D-galactoside alpha-2,8-N-acetylneuraminyltransferase (EC 2.4.99.8), encoded by 47770__SBML_DOTESBML_DOT__peg_._1082.
- H2O + GM1 ⇌ Galactose + GM2 in the cytosol. D-Galactosyl-N-acetyl-D-galactosaminyl-(N-acetylneuraminyl)-D- galactosyl-D-glucosylceramide galactohydrolase (EC 3.2.1.23), encoded by 47770__SBML_DOTESBML_DOT__peg_._1870.
Subsystem: Glycosphingolipid biosynthesis - ganglio series

- Homocysteine + S-Methyl-L-methionine ⇌ 2 L-Methionine + H+ in the cytosol. S-methylmethionine homocysteine transmethylase (EC 2.1.1.10), encoded by 47770__SBML_DOTESBML_DOT__peg_._1500.
Subsystem: L-methionine salvage from L-homocysteine

- Mandelonitrile + Vicianose ⇌ H2O + (R)-Vicianin in the cytosol. rxn02604 (EC 3.2.1.119), encoded by 47770__SBML_DOTESBML_DOT__peg_._1327.
Subsystem: vicianin bioactivation

- NADPH + H+ + N2-Acetyl-L-aminoadipyl-delta-phosphate → NADP + Phosphate + N2-Acetyl-L-aminoadipate semialdehyde in the cytosol. rxn04658 (EC 1.2.1.-), encoded by 47770__SBML_DOTESBML_DOT__peg_._725.
Subsystem: L-lysine biosynthesis V

- H2O + H+ + 5'-Deoxy-5-fluorocytidine ⇌ NH3 + Doxifluridine in the cytosol. 5'-deoxy-5-fluorocytidine aminohydrolase (EC 3.5.4.5), encoded by 47770__SBML_DOTESBML_DOT__peg_._1085.
Subsystem: Drug metabolism - other enzymes

- CO2 + 2-Oxobutyrate ⇌ H+ + Methyloxaloacetate in the cytosol. methyloxaloacetate carboxy-lyase (2-oxobutanoate-forming) (EC 4.1.1.3), encoded by 47770__SBML_DOTESBML_DOT__peg_._455.
Subsystem: C5-Branched dibasic acid metabolism

- ATP + Sedoheptulose7-phosphate ⇌ ADP + H+ + Sedoheptulose 1,7-bisphosphate in the cytosol. ATP:Sedoheptulose 7-phosphate 1-phosphotransferase (EC 2.7.1.11), encoded by 47770__SBML_DOTESBML_DOT__peg_._527 or (47770__SBML_DOTESBML_DOT__peg_._920 or 47770__SBML_DOTESBML_DOT__peg_._921).
Subsystem: sedoheptulose bisphosphate bypass

- NADP + D-glucose-6-phosphate ⇌ NADPH + H+ + 6-phospho-D-glucono-1-5-lactone in the cytosol. D-glucose-6-phosphate:NADP+ 1-oxidoreductase (EC 1.1.1.363, 1.1.1.49), encoded by 47770__SBML_DOTESBML_DOT__peg_._298.
Subsystem: pentose phosphate pathway (oxidative branch) I

- ATP + L-Glutamate + Dihydropteroate → ADP + Phosphate + H+ + Dihydrofolate in the cytosol. 7,8-dihydropteroate:L-glutamate ligase (ADP-forming) (EC 6.3.2.12, 6.3.2.17), encoded by 47770__SBML_DOTESBML_DOT__peg_._792 and 47770__SBML_DOTESBML_DOT__peg_._792.
- ATP + L-Glutamate + Tetrahydrofolate → ADP + Phosphate + H+ + THF-L-glutamate in the cytosol. Tetrahydrofolate:L-glutamate gamma-ligase (ADP-forming) (EC 6.3.2.17), encoded by 47770__SBML_DOTESBML_DOT__peg_._792 and 47770__SBML_DOTESBML_DOT__peg_._792.
Subsystem: Folate biosynthesis

- D-Arabinonate ⇌ H2O + 2-Dehydro-3-deoxy-D-xylonate in the cytosol. D-Arabinonate hydro-lyase (EC 4.2.1.5), encoded by 47770__SBML_DOTESBML_DOT__peg_._1147 or 47770__SBML_DOTESBML_DOT__peg_._1456.
Subsystem: superpathway of pentose and pentitol degradation

- CoA + CO2 + Acetoacetyl-ACP → Acetyl-CoA + Malonyl-acyl-carrierprotein- in the cytosol. FabH (EC 2.3.1.180), no gene assigned.
Subsystem: Fatty acid biosynthesis

- UDP-N-acetylglucosamine + Undecaprenylphosphate → UMP + Undecaprenyl diphospho N-acetyl-glucosamine in the cytosol. UDP-N-acetyl-D-glucosamine:undecaprenyl-phosphate N-acetyl-D-glucosamine phosphotransferase (EC 2.7.8.33), no gene assigned.
Subsystem: enterobacterial common antigen biosynthesis

- 1-4-Dihydroxy-2-naphthoate + Farnesylfarnesylgeraniol → CO2 + PPi + 2-Demethylmenaquinol 8 in the cytosol. 1,4-dihydroxy-2-naphthoate octaprenyltransferase (EC 2.5.1.74), no gene assigned.
- S-Adenosyl-L-methionine + 2-Demethylmenaquinol 8 → S-Adenosyl-homocysteine + H+ + Menaquinol 8 in the cytosol. S-adenosylmethione:2-demthylmenaquinole methyltransferase (menaquinone 8) (EC 2.1.1.163), no gene assigned.
Subsystem: superpathway of chorismate metabolism

- H2O + NAD + L-Isoleucine → NADH + NH3 + H+ + 3MOP in the cytosol. L-Isoleucine:NAD+ oxidoreductase(deaminating) (EC 1.4.1.9), no gene assigned.
Subsystem: Valine, leucine and isoleucine biosynthesis

- ATP + ocdca + ACP → PPi + AMP + 2 H+ + Octadecanoyl-ACP in the cytosol. stearate-[acyl-carrier-protein] ligase (EC 6.2.1.20), no gene assigned.
Subsystem: heptadecane biosynthesis

- H2O + NADP + CO2 + Quinol → NADPH + O2 + 2 H+ + 4-Hydroxybenzoate in the cytosol. 4-hydroxybenzoate,NADPH:oxygen oxidoreductase (1-hydroxylating, decarboxylating) (EC 1.14.13.64), no gene assigned.
Subsystem: Benzoate degradation

- NAD + CoA + 4MOP → NADH + CO2 + Isovaleryl-CoA in the cytosol. 4-methyl-2-oxopentanoate:NAD+ oxidoreductase (CoA-mehtylpropanoylating) (EC 1.2.1.25), no gene assigned.
Subsystem: L-leucine degradation I

- NAD + CoA + 3MOP → NADH + CO2 + 2-Methylbutyryl-CoA in the cytosol. (S)-3-methyl-2-oxopentanoate:NAD+ 2-oxidoreductase (CoA-methylbutanoylating) (EC 1.2.1.-, 1.2.1.25), no gene assigned.
Subsystem: L-isoleucine degradation I